Organism: Homo sapiens
Category: Metabolite Pathway / Metabolic

Summary:
A triglyceride (TG, triacylglycerol, TAG, or triacylglyceride) is an ester derived from glycerol and three fatty acids. Triglycerides are the main constituents of body fat in humans and other animals, as well as vegetable fat. They are also present in the blood to enable the bidirectional transference of adipose fat and blood glucose from the liver, and are a major component of human skin oils. (Wikipedia) De novo biosynthesis of triglycerides is also known as the phosphatidic acid pathway, and it is mainly associated with the liver and adipose tissue. All membrane-localized enzymes are coloured dark green in the image. First, dihydroxyacetone phosphate (or glycerone phosphate) from glycolysis is used by the cytosolic enzyme glycerol-3-phosphate dehydrogenase [NAD(+)] to synthesize sn-glycerol 3-phosphate. Second, the mitochondrial outer membrane enzyme glycerol-3-phosphate acyltransferase esterifies an acyl-group to the sn-1 position of sn-glycerol 3-phosphate to form 1-acyl-sn-glycerol 3-phosphate (lysophosphatidic acid or LPA). The next three steps are localized to the endoplasmic reticulum membrane. The enzyme 1-acyl-sn-glycerol-3-phosphate acyltransferase converts LPA into phosphatidic acid (1,2-diacyl-sn-glycerol 3-phosphate) by esterifying an acyl-group to the sn-2 position of the glycerol backbone. Next, magnesium-dependent phosphatidate phosphatase catalyzes the conversion of phosphatidic acid into diacylglycerol. Last, the enzyme diacylglycerol O-acyltransferase synthesizes triacylglycerol from diacylglycerol and a fatty acyl-CoA.

Reactions:
1. NADH + Dihydroxyacetone phosphate + Hydrogen Ion => NAD + Glycerol 3-phosphate; catalyst: Glycerol-3-phosphate dehydrogenase [NAD(+)], cytoplasmic (GPD1)
2. Stearoyl-CoA + Glycerol 3-phosphate => Coenzyme A + LPA(18:0/0:0); catalyst: Glycerol-3-phosphate acyltransferase 1, mitochondrial (GPAM)
3. LPA(18:0/0:0) + Stearidonoyl-CoA => Coenzyme A + PA(18:0/18:4(6Z,9Z,12Z,15Z)); catalyst: 1-acyl-sn-glycerol-3-phosphate acyltransferase alpha (AGPAT1)
4. Water + PA(18:0/18:4(6Z,9Z,12Z,15Z)) => DG(18:0/18:4(6Z,9Z,12Z,15Z)/0:0) + Phosphate; catalyst: Phosphatidate phosphatase LPIN1 (LPIN1)
5. DG(18:0/18:4(6Z,9Z,12Z,15Z)/0:0) + Palmitoleyl-CoA => Coenzyme A + TG(18:0/18:4(6Z,9Z,12Z,15Z)/16:1(9Z)); catalyst: Diacylglycerol O-acyltransferase 1 (DGAT1)

Linked pathways:
Glycolysis via Dihydroxyacetone phosphate

Proteins:
Glycerol-3-phosphate acyltransferase 1, mitochondrial (GPAM, Q9HCL2); Glycerol-3-phosphate dehydrogenase [NAD(+)], cytoplasmic (GPD1, P21695); 1-acyl-sn-glycerol-3-phosphate acyltransferase alpha (AGPAT1, Q99943); Diacylglycerol O-acyltransferase 1 (DGAT1, O75907); Phosphatidate phosphatase LPIN1 (LPIN1, Q14693)

Metabolites:
Coenzyme A; DG(18:0/18:4(6Z,9Z,12Z,15Z)/0:0); Dihydroxyacetone phosphate; Glycerol 3-phosphate; Hydrogen Ion; LPA(18:0/0:0); NAD; NADH; PA(18:0/18:4(6Z,9Z,12Z,15Z)); Palmitoleyl-CoA; Phosphate; Stearidonoyl-CoA; Stearoyl-CoA; TG(18:0/18:4(6Z,9Z,12Z,15Z)/16:1(9Z)); Water

References:
PMID 18238778, PMID 21873652, PMID 16214399, PMID 8944226, PMID 24549054, PMID 7772607, PMID 14702039, PMID 17974005

Pathway: De Novo Triacylglycerol Biosynthesis TG(18:0/18:4(6Z,9Z,12Z,15Z)/16:1(9Z)) (SMP0018748, PW019623)